A KEGG organism pathway
Organism: Bacteroides mucinivorans CG01
Derived from the reference map by orthology, which does not show that the pathway is active here.
Only part of this genome's gene assignments is listed here.

[Reaction sequence 1 (genes listed for only part of it)]
Step 1: Glycerone phosphate <=> D-Glyceraldehyde 3-phosphate. D-Glyceraldehyde 3-phosphate <=> Glycerone phosphate (R01015, EC 5.3.1.1). Catalysed by triosephosphate isomerase (TIM): tpiA (VCM39_04250).
Step 2: D-Glyceraldehyde 3-phosphate <=> 3-Phospho-D-glyceroyl phosphate. D-Glyceraldehyde 3-phosphate + Orthophosphate + NAD+ <=> 3-Phospho-D-glyceroyl phosphate + NADH + H+ (R01061, EC 1.2.1.12). Catalysed by glyceraldehyde 3-phosphate dehydrogenase (phosphorylating): gap (VCM39_17135).
Step 3: 3-Phospho-D-glyceroyl phosphate <=> 3-Phospho-D-glycerate. Reaction R01512.
Step 4: 3-Phospho-D-glycerate <=> 2-Phospho-D-glycerate. 2-Phospho-D-glycerate <=> 3-Phospho-D-glycerate (R01518, EC 5.4.2.11). Catalysed by 2,3-bisphosphoglycerate-dependent phosphoglycerate mutase: gpmA (VCM39_06150).
Step 5: 2-Phospho-D-glycerate <=> Phosphoenolpyruvate. Reaction R00658.
Step 6: Phosphoenolpyruvate => Pyruvate. ATP + Pyruvate <=> ADP + Phosphoenolpyruvate (R00200, EC 2.7.1.40). Catalysed by pyruvate kinase: pyk (VCM39_01010).

[Reaction sequence 2 (genes listed for only part of it)]
Step 1: 3-Phospho-D-glycerate <=> 3-Phosphonooxypyruvate. Reaction R01513.
Step 2: 3-Phosphonooxypyruvate <=> O-Phospho-L-serine. O-Phospho-L-serine + 2-Oxoglutarate <=> 3-Phosphonooxypyruvate + L-Glutamate (R04173, EC 2.6.1.52). Catalysed by phosphoserine aminotransferase: serC (VCM39_11105).
Step 3: O-Phospho-L-serine => L-Serine. O-Phospho-L-serine + H2O <=> L-Serine + Orthophosphate (R00582, EC 3.1.3.3). Catalysed by phosphoserine phosphatase: serB (VCM39_09945).

[Further reactions]
* Pyruvate => (S)-2-Acetolactate. (S)-2-Acetolactate + CO2 <=> 2 Pyruvate (R00226, EC 2.2.1.6). Catalysed by acetolactate synthase I/III small subunit: ilvN (VCM39_17360).
* 2-Oxobutanoate => (S)-2-Aceto-2-hydroxybutanoate. Pyruvate + 2-Oxobutanoate <=> (S)-2-Aceto-2-hydroxybutanoate + CO2 (R08648, EC 2.2.1.6). Catalysed by acetolactate synthase I/III small subunit: ilvN.
* L-Aspartate => 4-Phospho-L-aspartate. ATP + L-Aspartate <=> ADP + 4-Phospho-L-aspartate (R00480, EC 2.7.2.4). Catalysed by bifunctional aspartokinase / homoserine dehydrogenase 1: thrA (VCM39_18915).
* (2S,4S)-4-Hydroxy-2,3,4,5-tetrahydrodipicolinate => 2,3,4,5-Tetrahydrodipicolinate. 2,3,4,5-Tetrahydrodipicolinate + NAD+ + H2O <=> (2S,4S)-4-Hydroxy-2,3,4,5-tetrahydrodipicolinate + NADH + H+ (R04198, EC 1.17.1.8). Catalysed by 4-hydroxy-tetrahydrodipicolinate reductase: dapB (VCM39_21610).
* (2S,4S)-4-Hydroxy-2,3,4,5-tetrahydrodipicolinate => 2,3,4,5-Tetrahydrodipicolinate. 2,3,4,5-Tetrahydrodipicolinate + NADP+ + H2O <=> (2S,4S)-4-Hydroxy-2,3,4,5-tetrahydrodipicolinate + NADPH + H+ (R04199, EC 1.17.1.8). Catalysed by 4-hydroxy-tetrahydrodipicolinate reductase: dapB.
* LL-2,6-Diaminoheptanedioate <=> meso-2,6-Diaminoheptanedioate (R02735, EC 5.1.1.7). Catalysed by diaminopimelate epimerase: dapF (VCM39_12820).
* L-Aspartate 4-semialdehyde => L-Homoserine. L-Homoserine + NAD+ <=> L-Aspartate 4-semialdehyde + NADH + H+ (R01773, EC 1.1.1.3). Catalysed by bifunctional aspartokinase / homoserine dehydrogenase 1: thrA.
* L-Aspartate 4-semialdehyde => L-Homoserine. L-Homoserine + NADP+ <=> L-Aspartate 4-semialdehyde + NADPH + H+ (R01775, EC 1.1.1.3). Catalysed by bifunctional aspartokinase / homoserine dehydrogenase 1: thrA.
* N-Acetyl-L-glutamate => N-Acetyl-L-glutamate 5-phosphate. ATP + N-Acetyl-L-glutamate <=> ADP + N-Acetyl-L-glutamate 5-phosphate (R02649, EC 2.7.2.8). Catalysed by acetylglutamate kinase: argB (VCM39_21015).
* N-Acetyl-L-glutamate 5-phosphate => N-Acetyl-L-glutamate 5-semialdehyde. N-Acetyl-L-glutamate 5-semialdehyde + Orthophosphate + NADP+ <=> N-Acetyl-L-glutamate 5-phosphate + NADPH + H+ (R03443, EC 1.2.1.38). Catalysed by N-acetyl-gamma-glutamyl-phosphate reductase: argC (VCM39_19630).
* N-(L-Arginino)succinate => L-Arginine + Fumarate. N-(L-Arginino)succinate <=> Fumarate + L-Arginine (R01086, EC 4.3.2.1). Catalysed by argininosuccinate lyase: argH (VCM39_19745).
* 2-Dehydro-3-deoxy-D-arabino-heptonate 7-phosphate => 3-Dehydroquinate. 2-Dehydro-3-deoxy-D-arabino-heptonate 7-phosphate <=> 3-Dehydroquinate + Orthophosphate (R03083, EC 4.2.3.4). Catalysed by 3-dehydroquinate synthase: aroB (VCM39_18365).
* L-Methionine => S-Adenosyl-L-methionine. Orthophosphate + Diphosphate + S-Adenosyl-L-methionine <=> ATP + L-Methionine + H2O (R00177, EC 2.5.1.6). Catalysed by S-adenosylmethionine synthetase: metK (VCM39_22080).
* D-Fructose 6-phosphate <=> D-Fructose 1,6-bisphosphate. ATP + D-Fructose 6-phosphate <=> ADP + D-Fructose 1,6-bisphosphate (R00756, EC 2.7.1.11). Catalysed by 6-phosphofructokinase 1: pfkA (VCM39_17320).
* L-Glutamate => L-Glutamyl 5-phosphate. ATP + L-Glutamate <=> ADP + L-Glutamyl 5-phosphate (R00239, EC 2.7.2.11). Catalysed by glutamate 5-kinase: proB (VCM39_19830).
* Phenylpyruvate => L-Phenylalanine. L-Phenylalanine + 2-Oxoglutarate <=> Phenylpyruvate + L-Glutamate (R00694, EC 2.6.1.9). Catalysed by histidinol-phosphate aminotransferase: hisC (VCM39_14365).
* 3-(4-Hydroxyphenyl)pyruvate => L-Tyrosine. L-Tyrosine + 2-Oxoglutarate <=> 3-(4-Hydroxyphenyl)pyruvate + L-Glutamate (R00734, EC 2.6.1.9). Catalysed by histidinol-phosphate aminotransferase: hisC.
* Isocitrate => 2-Oxoglutarate. Isocitrate + NADP+ <=> 2-Oxoglutarate + CO2 + NADPH + H+ (R00267, EC 1.1.1.42). Catalysed by isocitrate dehydrogenase: icd (VCM39_17330).
* L-Serine => O-Acetyl-L-serine. L-Serine + Acetyl-CoA <=> O-Acetyl-L-serine + CoA (R00586, EC 2.3.1.30). Catalysed by serine O-acetyltransferase: epsC (VCM39_21905).
* D-erythro-1-(Imidazol-4-yl)glycerol 3-phosphate => 3-(Imidazol-4-yl)-2-oxopropyl phosphate. D-erythro-1-(Imidazol-4-yl)glycerol 3-phosphate <=> 3-(Imidazol-4-yl)-2-oxopropyl phosphate + H2O (R03457, EC 4.2.1.19). Catalysed by imidazoleglycerol-phosphate dehydratase / histidinol-phosphatase: hisB (VCM39_14360).
* 3-(Imidazol-4-yl)-2-oxopropyl phosphate => L-Histidinol phosphate. L-Histidinol phosphate + 2-Oxoglutarate <=> 3-(Imidazol-4-yl)-2-oxopropyl phosphate + L-Glutamate (R03243, EC 2.6.1.9). Catalysed by histidinol-phosphate aminotransferase: hisC.
* L-Histidinol phosphate => L-Histidinol. L-Histidinol phosphate + H2O <=> L-Histidinol + Orthophosphate (R03013, EC 3.1.3.15). Catalysed by imidazoleglycerol-phosphate dehydratase / histidinol-phosphatase: hisB.
* L-Aspartate => L-Asparagine. ATP + L-Aspartate + L-Glutamine + H2O <=> AMP + Diphosphate + L-Asparagine + L-Glutamate (R00578, EC 6.3.5.4). Catalysed by asparagine synthase (glutamine-hydrolysing): asnB (VCM39_12805).
* L-Histidinol => L-Histidine. L-Histidinol + 2 NAD+ + H2O <=> L-Histidine + 2 NADH + 2 H+ (R01158, EC 1.1.1.23). Catalysed by histidinol dehydrogenase: hisD (VCM39_14370).

The pathway described above: Biosynthesis of amino acids - Bacteroides mucinivorans CG01
KEGG pathway bmuc01230
Class: Pathway map

[Modules complete in this genome]
* Histidine biosynthesis, PRPP => histidine (M00026)
* Citrate cycle, first carbon oxidation, oxaloacetate => 2-oxoglutarate (M00010)
